Cardiolipin Biosynthesis CL(18:2(9Z,12Z)/20:4(5Z,8Z,11Z,14Z)/22:5(7Z,10Z,13Z,16Z,19Z)/20:2(11Z,14Z)) (SMP0658308)

Organism: Rattus norvegicus
Category: Metabolite Pathway / Metabolic

Summary:
Cardiolipin (CL) is an important component of the inner mitochondrial membrane where it constitutes about 20% of the total lipid composition. It is essential for the optimal function of numerous enzymes that are involved in mitochondrial energy metabolism (Wikipedia). Cardiolipin biosynthesis occurs mainly in the mitochondria, but there also exists an alternative synthesis route for CDP-diacylglycerol that takes place in the endoplasmic reticulum. This second route may supplement this pathway. All membrane-localized enzymes are coloured dark green in the image. First, dihydroxyacetone phosphate (or glycerone phosphate) from glycolysis is used by the cytosolic enzyme glycerol-3-phosphate dehydrogenase [NAD(+)] to synthesize sn-glycerol 3-phosphate. Second, the mitochondrial outer membrane enzyme glycerol-3-phosphate acyltransferase esterifies an acyl-group to the sn-1 position of sn-glycerol 3-phosphate to form 1-acyl-sn-glycerol 3-phosphate (lysophosphatidic acid or LPA). Third, the enzyme 1-acyl-sn-glycerol-3-phosphate acyltransferase converts LPA into phosphatidic acid (PA or 1,2-diacyl-sn-glycerol 3-phosphate) by esterifying an acyl-group to the sn-2 position of the glycerol backbone. PA is then transferred to the inner mitochondrial membrane to continue cardiolipin synthesis. Fourth, magnesium-dependent phosphatidate cytidylyltransferase catalyzes the conversion of PA into CDP-diacylglycerol. Fifth, CDP-diacylglycerol--glycerol-3-phosphate 3-phosphatidyltransferase synthesizes phosphatidylglycerophosphate (PGP). Sixth, phosphatidylglycerophosphatase and protein-tyrosine phosphatase dephosphorylates PGP to form phosphatidylglycerol (PG). Last, cardiolipin synthase catalyzes the synthesis of cardiolipin by transferring a phosphatidyl group from a second CDP-diacylglycerol to PG. It requires a divalent metal cation cofactor.

References:
PMID 15057822, PMID 22673903, PMID 15489334, PMID 15632090